One subsystem of 1009464.3 (emmamglass/PATHGENN), a genome-scale metabolic model of Gardnerella vaginalis HMP9231: 6 reactions and 11 genes.
The model file names no subsystems; reactions are grouped by the subsystem or pathway that their identifiers have in BiGG, VMH, KEGG or MetaCyc, so a group may be only a fragment of its pathway.
Identifiers like gvg:HMPREF0421_20897 are KEGG genes, often of other species, which seem to stand in for this genome's matching genes.

reaction | equation | compartment | EC | gene rule | PMID
Hexokinase | ATP + D-Glucose ⇌ ADP + H+ + D-glucose-6-phosphate | cytosol | 2.7.1.1, 2.7.1.2 | gvg:HMPREF0421_20897 or gvh:HMPREF9231_0053 or pmo:Pmob_0855 or art:Arth_0580 or tto:Thethe_01622 or cth:Cthe_0390 | -
Dttp:Alpha-D-Glucose-1-Phosphate Thymidylyltransferase | TTP + Glucose-1-phosphate ⇌ dTDPglucose + PPi | cytosol | 2.7.7.24 | gvg:HMPREF0421_20399 | -
Dtdp-Glucose 4,6-Dehydratase | dTDPglucose → H2O + dTDP-4-oxo-6-deoxy-D-glucose | cytosol | 4.2.1.46 | gvh:HMPREF9231_1155 | -
dTDP-4-dehydro-6-deoxy-D-glucose 3,5-epimerase | dTDP-4-oxo-6-deoxy-D-glucose ⇌ dTDP-4-oxo-L-rhamnose | cytosol | 5.1.3.13 | mhos:CXR34_13810 | -
1D-myo-inositol-3-phosphate lyase (isomerizing) | 6-O-phosphonato-alpha-D-glucopyranose → Inositol 3-phosphate | cytosol | 5.5.1.4 | gvh:HMPREF9231_1287 | -
Myo-Inositol-1(Or 4)-Monophosphatase | H2O + Inositol 3-phosphate → Phosphate + L-Inositol | cytosol | 3.1.3.25 | gvg:HMPREF0421_20796 | -

Subsystem: Streptomycin biosynthesis